tetrahydrofolate biosynthesis II in Akkermansia muciniphila
Subsystem of YL44 (AGStecher/OMM12-Resource), a genome-scale metabolic model of Akkermansia muciniphila. It holds 4 reactions and 2 genes.

- ATP + L-Glutamate + 10-Formyltetrahydrofolate => Phosphate + H+ + ADP + 10-Formyl-THF-L-glutamate in the cytosol. 10-Formyltetrahydrofolate:L-glutamate ligase (ADP-forming) (EC 6.3.2.12), encoded by QQR33070_1.
- ABEE + 6-hydroxymethyl dihydropterin => H2O + Dihydropteroate in the cytosol. 2-amino-4-hydroxy-6-hydroxymethyl-7,8-dihydropteridine:4-aminobenzoate 2-amino-4-hydroxydihydropteridine-6-methenyltransferase (EC 2.5.1.15), encoded by QQR33476_1.
- ATP + L-Glutamate + Dihydropteroate => Phosphate + H+ + ADP + Dihydrofolate in the cytosol. 7,8-dihydropteroate:L-glutamate ligase (ADP-forming) (EC 6.3.2.12), encoded by QQR33070_1.
- ABEE + 2-Amino-4-hydroxy-6-hydroxymethyl-7-8-dihydropteridinediphosphate => PPi + H+ + Dihydropteroate in the cytosol. 2-amino-4-hydroxy-6-hydroxymethyl-7,8-dihydropteridine-diphosphate:4-aminobenzoate 2-amino-4-hydroxydihydropteridine-6-methenyltransferase (EC 2.5.1.15), encoded by QQR33476_1.

Genes: QQR33070_1, QQR33476_1